A KEGG organism pathway
Organism: Lactococcus lactis subsp. lactis NCDO 2118 (Prokaryotes > Bacteria > Bacilli > Lactococcus) (part 4 of 5)
Derived from the reference map by orthology, which does not show that the pathway is active here.

Further reactions:
* (3R)-3-Hydroxyoctadecanoyl-[acyl-carrier protein] <=> (2E)-Octadecenoyl-[acp]. (3R)-3-Hydroxyoctadecanoyl-[acyl-carrier protein] <=> (2E)-Octadecenoyl-[acp] + H2O (R07764, EC 2.3.1.-, 4.2.1.-). Catalysed by 3-hydroxyacyl-[acyl-carrier-protein] dehydratase: fabZ1, fabZ2.
* (2E)-Octadecenoyl-[acp] <=> Octadecanoyl-[acyl-carrier protein]. (2E)-Octadecenoyl-[acp] + NADH + H+ <=> Octadecanoyl-[acyl-carrier protein] + NAD+ (R07765, EC 1.3.1.9). Catalysed by enoyl-[acyl-carrier protein] reductase I: fabl; enoyl-[acyl-carrier protein] reductase II: yseE.
* Octanoic acid <=> [Lipoyl-carrier protein E2]-N6-octanoyl-L-lysine. ATP + Octanoic acid + Lipoyl-carrier protein E2 <=> [Lipoyl-carrier protein E2]-N6-octanoyl-L-lysine + AMP + Diphosphate (R12429, EC 6.3.1.20). Catalysed by lipoate---protein ligase: lplL (NCDO2118_0039).
* Retinol <=> Retinal. Retinol + NAD+ <=> Retinal + NADH + H+ (R02124, EC 1.1.1.1). Catalysed by alcohol dehydrogenase, propanol-preferring: adhA (NCDO2118_1914).
* CoA <=> Acyl-carrier protein. CoA + Apo-[acyl-carrier protein] <=> Adenosine 3',5'-bisphosphate + Acyl-carrier protein (R01625, EC 2.7.8.7, 2.7.8.-). Catalysed by holo-[acyl-carrier protein] synthase: acpS (NCDO2118_0851); 4'-phosphopantetheinyl transferase: nrpC (NCDO2118_1196).
* Propanoyl-CoA <=> Propanoyl phosphate. Propanoyl-CoA + Orthophosphate <=> Propanoyl phosphate + CoA (R00921, EC 2.3.1.8). Catalysed by phosphate acetyltransferase: pta.
* L-Glutamate <=> L-Glutamine. L-Glutamine + H2O <=> L-Glutamate + Ammonia (R00256, EC 3.5.1.2, 6.3.5.5). Catalysed by carbamoyl-phosphate synthase large subunit: carB; carbamoyl-phosphate synthase small subunit: carA; phosphoribosylformylglycinamidine synthase subunit PurQ / glutaminase: purQ.
* L-Glutamate <=> D-Glutamate (R00260, EC 5.1.1.3). Catalysed by glutamate racemase: murI (NCDO2118_1311).
* 2-Oxoglutarate <=> L-Glutamate. 2 L-Glutamate + NADP+ <=> L-Glutamine + 2-Oxoglutarate + NADPH + H+ (R00114, EC 1.4.1.13). Catalysed by glutamate synthase (NADPH) large chain: gltB; glutamate synthase (NADPH) small chain: gltD.
* Pyridoxine <=> Pyridoxine phosphate. ATP + Pyridoxine <=> ADP + Pyridoxine phosphate (R01909, EC 2.7.1.35). Catalysed by pyridoxine kinase: thiD1 (NCDO2118_0496).
* Ammonia <=> Carbamoyl phosphate. ATP + Ammonia + HCO3- <=> ADP + Carbamoyl phosphate + H2O (R00150, EC 2.7.2.2). Catalysed by carbamate kinase: arcC (NCDO2118_1798), arcC1 (NCDO2118_2140), arcC2 (NCDO2118_2141).
* L-Aspartate <=> D-Aspartate (R00491, EC 5.1.1.13). Catalysed by aspartate racemase: NCDO2118_2347.
* Pyruvate <=> Acetyl phosphate. Pyruvate + Orthophosphate + Oxygen <=> Acetyl phosphate + Hydrogen peroxide + CO2 (R00207, EC 1.2.3.3). Catalysed by pyruvate oxidase: poxL (NCDO2118_2152).
* Acetyl phosphate <=> Acetate. Acetyl phosphate + H2O <=> Acetate + Orthophosphate (R00317, EC 3.6.1.7). Catalysed by acylphosphatase: acyP (NCDO2118_0589).
* Pyruvate <=> Acetyl-CoA. Pyruvate + CoA + NAD+ <=> Acetyl-CoA + CO2 + NADH + H+ (R00209, EC 1.2.1.104). Catalysed by pyruvate dehydrogenase E1 component subunit alpha: pdhA (NCDO2118_0038); pyruvate dehydrogenase E1 component subunit beta: pdhB (NCDO2118_0037); dihydrolipoyl dehydrogenase: pdhD; pyruvate dehydrogenase E2 component (dihydrolipoyllysine-residue acetyltransferase): pdhC (NCDO2118_0036).
* Pyruvate <=> Acetyl-CoA. Acetyl-CoA + Formate <=> CoA + Pyruvate (R00212, EC 2.3.1.54). Catalysed by formate C-acetyltransferase: pfl (NCDO2118_0643).
* Pyruvate <=> (S)-Lactate. (S)-Lactate + NAD+ <=> Pyruvate + NADH + H+ (R00703, EC 1.1.1.27). Catalysed by L-lactate dehydrogenase: ldhB (NCDO2118_0435), NCDO2118_0501, ldhX (NCDO2118_1129), ldh (NCDO2118_1384).
* Pyruvate <=> L-Cysteine. L-Cysteine + H2O <=> Hydrogen sulfide + Pyruvate + Ammonia (R00782, EC 4.4.1.13). Catalysed by cysteine-S-conjugate beta-lyase: metC; cysteine-S-conjugate beta-lyase: ytjE.
* L-Cystine <=> Thiocysteine. L-Cystine + H2O <=> Pyruvate + Ammonia + Thiocysteine (R02408, EC 4.4.1.13). Catalysed by cysteine-S-conjugate beta-lyase: metC; cysteine-S-conjugate beta-lyase: ytjE.
* D-Alanine <=> D-Alanyl-D-alanine. ATP + 2 D-Alanine <=> ADP + Orthophosphate + D-Alanyl-D-alanine (R01150, EC 6.3.2.4). Catalysed by D-alanine-D-alanine ligase: ddl (NCDO2118_0404).
* D-Alanine <=> O-D-Alanyl-poly(ribitol phosphate). ATP + D-Alanine + Poly(ribitol phosphate) <=> AMP + Diphosphate + O-D-Alanyl-poly(ribitol phosphate) (R02718, EC 6.1.1.13). Catalysed by D-alanine--poly(phosphoribitol) ligase subunit 1: dltA (NCDO2118_1290); D-alanine--poly(phosphoribitol) ligase subunit 2: dltC (NCDO2118_1288).
* L-Cysteine + [Enzyme]-cysteine <=> [Enzyme]-S-sulfanylcysteine. [Enzyme]-cysteine + L-Cysteine <=> [Enzyme]-S-sulfanylcysteine + L-Alanine (R07460, EC 2.8.1.7). Catalysed by cysteine desulfurase: nifZ (NCDO2118_0520), nifS (NCDO2118_1979).
* 3-Sulfino-L-alanine <=> Hypotaurine. 3-Sulfino-L-alanine <=> Hypotaurine + CO2 (R02466, EC 4.1.1.15). Catalysed by glutamate decarboxylase: gadB.
* Taurine <=> L-Cysteate. L-Cysteate <=> Taurine + CO2 (R01682, EC 4.1.1.15). Catalysed by glutamate decarboxylase: gadB.
* Phosphoenolpyruvate <=> Pyruvate. Nucleoside triphosphate + Pyruvate <=> NDP + Phosphoenolpyruvate (R02320, EC 2.7.1.40). Catalysed by pyruvate kinase: pyk1, pyk2.
* 2-Oxoglutarate <=> Succinyl-CoA. 2-Oxoglutarate + CoA + NAD+ <=> Succinyl-CoA + CO2 + NADH + H+ (R08549, EC 1.2.1.105). Catalysed by dihydrolipoyl dehydrogenase: pdhD.
* D-Glutamate <=> D-Glutamine. D-Glutamine + H2O <=> D-Glutamate + Ammonia (R01579, EC 3.5.1.2). Catalysed by phosphoribosylformylglycinamidine synthase subunit PurQ / glutaminase: purQ.
* (S)-Malate <=> (S)-Lactate. (S)-Malate <=> (S)-Lactate + CO2 (R11074, EC 4.1.1.101). Catalysed by malolactic enzyme: mleS (NCDO2118_0920).
* 2-Hydroxy-6-oxoocta-2,4,7-trienoate <=> 3-Vinylcatechol. 3-Vinylcatechol + Oxygen <=> 2-Hydroxy-6-oxoocta-2,4,7-trienoate (R05404, EC 1.13.11.2). Catalysed by catechol 2,3-dioxygenase: NCDO2118_0905.
* 2-Phenylacetamide <=> Phenylacetic acid. 2-Phenylacetamide + H2O <=> Phenylacetic acid + Ammonia (R02540, EC 3.5.1.4). Catalysed by amidase: ybgE (NCDO2118_0157).
* GTP <=> Guanosine 3'-diphosphate 5'-triphosphate. ATP + GTP <=> AMP + Guanosine 3'-diphosphate 5'-triphosphate (R00429, EC 2.7.6.5). Catalysed by GTP diphosphokinase / guanosine-3',5'-bis(diphosphate) 3'-diphosphatase: relA (NCDO2118_0073); GTP pyrophosphokinase: NCDO2118_0425, NCDO2118_0886.
* Guanosine 3',5'-bis(diphosphate) <=> GDP. Guanosine 3',5'-bis(diphosphate) + H2O <=> GDP + Diphosphate (R00336, EC 3.1.7.2). Catalysed by GTP diphosphokinase / guanosine-3',5'-bis(diphosphate) 3'-diphosphatase: relA.
* GDP <=> GTP. GTP + Pyruvate <=> GDP + Phosphoenolpyruvate (R00430, EC 2.7.1.40). Catalysed by pyruvate kinase: pyk1, pyk2.
* Guanine <=> GMP. GMP + Diphosphate <=> Guanine + 5-Phospho-alpha-D-ribose 1-diphosphate (R01229, EC 2.4.2.22, 2.4.2.8). Catalysed by hypoxanthine phosphoribosyltransferase: hpt (NCDO2118_0021), hprT (NCDO2118_1539); xanthine phosphoribosyltransferase: xpt (NCDO2118_1146).
* Xanthine <=> Xanthosine 5'-phosphate. Xanthosine 5'-phosphate + Diphosphate <=> Xanthine + 5-Phospho-alpha-D-ribose 1-diphosphate (R02142, EC 2.4.2.22, 2.4.2.8). Catalysed by hypoxanthine phosphoribosyltransferase: hpt, hprT; xanthine phosphoribosyltransferase: xpt.
* Xanthosine 5'-phosphate <=> Xanthosine. Xanthosine 5'-phosphate + H2O <=> Xanthosine + Orthophosphate (R02719, EC 3.1.3.5). Catalysed by 5'-nucleotidase: nucA.
* Xanthosine <=> Xanthine. Xanthosine + Orthophosphate <=> Xanthine + alpha-D-Ribose 1-phosphate (R02297, EC 2.4.2.1). Catalysed by purine-nucleoside phosphorylase: deoD.
* dGTP <=> dGMP. dGTP + H2O <=> dGMP + Diphosphate (R01855, EC 3.6.1.-). Catalysed by XTP/dITP diphosphohydrolase: NCDO2118_1310.
* Deoxyguanosine <=> dGMP. dGMP + H2O <=> Deoxyguanosine + Orthophosphate (R01968, EC 3.1.3.5). Catalysed by 5'-nucleotidase: nucA.
* Deoxyguanosine <=> Guanine. Deoxyguanosine + Orthophosphate <=> Guanine + 2-Deoxy-D-ribose 1-phosphate (R01969, EC 2.4.2.1). Catalysed by purine-nucleoside phosphorylase: deoD.
* GTP <=> dGTP. GTP + Formate <=> dGTP + CO2 + H2O (R11633, EC 1.1.98.6). Catalysed by ribonucleoside-triphosphate reductase (formate): nrdD (NCDO2118_0271).
* Dihydrofolate <=> Folate. Dihydrofolate + NAD+ <=> Folate + NADH + H+ (R02235, EC 1.5.1.3). Catalysed by dihydrofolate reductase: dfrA.
* Folate <=> Tetrahydrofolate. Tetrahydrofolate + 2 NAD+ <=> Folate + 2 NADH + 2 H+ (R00937, EC 1.5.1.3). Catalysed by dihydrofolate reductase: dfrA.
* Folinic acid <=> 5,10-Methenyltetrahydrofolate. ATP + Folinic acid + H+ <=> ADP + Orthophosphate + 5,10-Methenyltetrahydrofolate (R02301, EC 6.3.3.2). Catalysed by 5-formyltetrahydrofolate cyclo-ligase: NCDO2118_0160.
* Tetrahydrofolate <=> 10-Formyltetrahydrofolate. L-Methionyl-tRNA + 10-Formyltetrahydrofolate <=> Tetrahydrofolate + N-Formylmethionyl-tRNA (R03940, EC 2.1.2.9). Catalysed by methionyl-tRNA formyltransferase: fmt (NCDO2118_2013).
* Tetrahydrofolate <=> 5,10-Methenyltetrahydrofolate. 5'-Phosphoribosylglycinamide + 5,10-Methenyltetrahydrofolate + H2O <=> 5'-Phosphoribosyl-N-formylglycinamide + Tetrahydrofolate (R04326, EC 2.1.2.2). Catalysed by phosphoribosylglycinamide formyltransferase 1: purN.
* Folate <=> Tetrahydrofolate. Tetrahydrofolate + 2 NADP+ <=> Folate + 2 NADPH + 2 H+ (R00940, EC 1.5.1.3). Catalysed by dihydrofolate reductase: dfrA.
* Dihydrofolate <=> Folate. Dihydrofolate + NADP+ <=> Folate + NADPH + H+ (R02236, EC 1.5.1.3). Catalysed by dihydrofolate reductase: dfrA.
* L-Methionine <=> Methanethiol. O-Acetyl-L-homoserine + Methanethiol <=> L-Methionine + Acetate (R00651, EC 2.5.1.49). Catalysed by O-acetylhomoserine (thiol)-lyase: cysD (NCDO2118_0054).
* P1,P4-Bis(5'-adenosyl)tetraphosphate <=> ADP. P1,P4-Bis(5'-adenosyl)tetraphosphate + H2O <=> 2 ADP (R00125, EC 3.6.1.41). Catalysed by bis(5'-nucleosyl)-tetraphosphatase (symmetrical): NCDO2118_0219.
* Adenosine <=> Adenine. Adenosine + Orthophosphate <=> Adenine + alpha-D-Ribose 1-phosphate (R01561, EC 2.4.2.1). Catalysed by purine-nucleoside phosphorylase: deoD.
* AMP <=> Adenine. AMP + Diphosphate <=> Adenine + 5-Phospho-alpha-D-ribose 1-diphosphate (R00190, EC 2.4.2.7). Catalysed by adenine phosphoribosyltransferase: apt (NCDO2118_0630).
* dATP <=> dADP. dATP + Pyruvate <=> dADP + Phosphoenolpyruvate (R01138, EC 2.7.1.40). Catalysed by pyruvate kinase: pyk1, pyk2.
* dADP <=> dAMP. ATP + dAMP <=> ADP + dADP (R01547, EC 2.7.4.3). Catalysed by adenylate kinase: adk.
* dAMP <=> Deoxyadenosine. dAMP + H2O <=> Deoxyadenosine + Orthophosphate (R02088, EC 3.1.3.5). Catalysed by 5'-nucleotidase: nucA.
* Deoxyadenosine <=> Deoxyinosine. Deoxyadenosine + H2O <=> Deoxyinosine + Ammonia (R02556, EC 3.5.4.4). Catalysed by adenosine deaminase: add.
* Deoxyadenosine <=> Adenine. Deoxyadenosine + Orthophosphate <=> Adenine + 2-Deoxy-D-ribose 1-phosphate (R02557, EC 2.4.2.1). Catalysed by purine-nucleoside phosphorylase: deoD.
* ATP <=> dATP. ATP + Formate <=> dATP + CO2 + H2O (R11634, EC 1.1.98.6). Catalysed by ribonucleoside-triphosphate reductase (formate): nrdD.
* L-Methionine <=> L-Methionine S-oxide. L-Methionine + Thioredoxin disulfide + H2O <=> L-Methionine S-oxide + Thioredoxin (R02025, EC 1.8.4.14). Catalysed by L-methionine (R)-S-oxide reductase: NCDO2118_2299.
* 1-(5'-Phosphoribosyl)-5-amino-4-imidazolecarboxamide <=> 5-Amino-4-imidazolecarboxyamide. 1-(5'-Phosphoribosyl)-5-amino-4-imidazolecarboxamide + Diphosphate <=> 5-Amino-4-imidazolecarboxyamide + 5-Phospho-alpha-D-ribose 1-diphosphate (R04378, EC 2.4.2.7). Catalysed by adenine phosphoribosyltransferase: apt.
* Hypoxanthine <=> Deoxyinosine. Deoxyinosine + Orthophosphate <=> Hypoxanthine + 2-Deoxy-D-ribose 1-phosphate (R02748, EC 2.4.2.1). Catalysed by purine-nucleoside phosphorylase: deoD.
* IMP <=> Hypoxanthine. IMP + Diphosphate <=> Hypoxanthine + 5-Phospho-alpha-D-ribose 1-diphosphate (R01132, EC 2.4.2.8). Catalysed by hypoxanthine phosphoribosyltransferase: hpt, hprT.
* IMP <=> GMP. IMP + Ammonia + NADP+ <=> GMP + NADPH + H+ (R01134, EC 1.7.1.7). Catalysed by GMP reductase: guaC (NCDO2118_1145).
* Dimethylallyl diphosphate <=> tRNA containing 6-isopentenyladenosine. Dimethylallyl diphosphate + tRNA adenine <=> Diphosphate + tRNA containing 6-isopentenyladenosine (R01122, EC 2.5.1.75). Catalysed by tRNA dimethylallyltransferase: miaA (NCDO2118_0623).
* 3-Methyl-2-oxobutanoic acid <=> L-Valine. L-Valine + Pyruvate <=> 3-Methyl-2-oxobutanoic acid + L-Alanine (R01215, EC 2.6.1.66). Catalysed by alanine-synthesizing transaminase: aspC.
* 2-Oxobutanoate <=> Propanoyl-CoA. 2-Oxobutanoate + CoA <=> Propanoyl-CoA + Formate (R06987, EC 2.3.1.54). Catalysed by formate C-acetyltransferase: pfl.
* alpha-D-Glucose <=> D-Fructose (R00878, EC 5.3.1.5). Catalysed by xylose isomerase: xylA (NCDO2118_1530).
* D-Fructose <=> D-Fructose 6-phosphate. ATP + D-Fructose <=> ADP + D-Fructose 6-phosphate (R00760, EC 2.7.1.4). Catalysed by fructokinase: scrK (NCDO2118_0665), fruK (NCDO2118_1502).
* D-Fructose 1-phosphate <=> Glycerone phosphate. D-Fructose 1-phosphate <=> Glycerone phosphate + D-Glyceraldehyde (R02568, EC 4.1.2.13). Catalysed by fructose-bisphosphate aldolase, class II: fba.
* D-Fructose 1-phosphate <=> D-Fructose 1,6-bisphosphate. ATP + D-Fructose 1-phosphate <=> ADP + D-Fructose 1,6-bisphosphate (R13203, EC 2.7.1.56). Catalysed by 1-phosphofructokinase: fruC (NCDO2118_1023).
* D-Mannose <=> D-Mannose 6-phosphate. Protein N(pi)-phospho-L-histidine + D-Mannose <=> Protein histidine + D-Mannose 6-phosphate (R02630, EC 2.7.1.191). Catalysed by mannose PTS system EIIAB component: ptnAB (NCDO2118_1807); mannose PTS system EIIC component: ptnC (NCDO2118_1808); mannose PTS system EIID component: ptnD (NCDO2118_1809).
* D-Fructose <=> D-Fructose 1-phosphate. Protein N(pi)-phospho-L-histidine + D-Fructose <=> Protein histidine + D-Fructose 1-phosphate (R03232, EC 2.7.1.202). Catalysed by fructose PTS system EIIA component: fptA (NCDO2118_1597); fructose PTS system EIIB component: fptB (NCDO2118_1598); fructose PTS system EIIBC or EIIC component: fruA (NCDO2118_1024), fptC (NCDO2118_1599).
* alpha-D-Glucose <=> beta-D-Glucose (R01602, EC 5.1.3.3). Catalysed by aldose 1-epimerase: xylM, galM.
* beta-D-Glucose <=> beta-D-Glucose 6-phosphate. ATP + beta-D-Glucose <=> ADP + beta-D-Glucose 6-phosphate (R01600, EC 2.7.1.2). Catalysed by glucokinase: glk.
* alpha-D-Glucose 6-phosphate <=> alpha-D-Glucose. Protein N(pi)-phospho-L-histidine + D-Glucose <=> Protein histidine + alpha-D-Glucose 6-phosphate (R02738, EC 2.7.1.199). Catalysed by sugar PTS system EIIA component: NCDO2118_0486.
* CMP <=> Cytidine. CMP + H2O <=> Cytidine + Orthophosphate (R00511, EC 3.1.3.5). Catalysed by 5'-nucleotidase: nucA.
* Cytidine <=> Uridine. Cytidine + H2O <=> Uridine + Ammonia (R01878, EC 3.5.4.5). Catalysed by cytidine deaminase: cdd (NCDO2118_1447).
* Cytidine <=> Cytosine. Cytidine + Orthophosphate <=> Cytosine + alpha-D-Ribose 1-phosphate (R02296, EC 2.4.2.2). Catalysed by pyrimidine-nucleoside phosphorylase: deoA.
* CMP <=> Cytidine. ATP + Cytidine <=> ADP + CMP (R00513, EC 2.7.1.48). Catalysed by uridine kinase: udk (NCDO2118_1761).
* CMP <=> Cytidine. UTP + Cytidine <=> UDP + CMP (R00516). Catalysed by uridine kinase: udk.
* CMP <=> Cytidine. GTP + Cytidine <=> GDP + CMP (R00517, EC 2.7.1.48). Catalysed by uridine kinase: udk.
* CMP <=> Cytidine. dATP + Cytidine <=> dADP + CMP (R01548). Catalysed by uridine kinase: udk.
* CMP <=> Cytidine. dGTP + Cytidine <=> dGDP + CMP (R02091). Catalysed by uridine kinase: udk.
* CMP <=> Cytidine. dCTP + Cytidine <=> dCDP + CMP (R02371). Catalysed by uridine kinase: udk.
* CMP <=> Cytidine. dUTP + Cytidine <=> dUDP + CMP (R02372). Catalysed by uridine kinase: udk.
* CDP <=> CMP. ATP + CMP <=> ADP + CDP (R00512, EC 2.7.4.25). Catalysed by CMP/dCMP kinase: cmk (NCDO2118_1804).
* dUDP <=> dUMP. ATP + dUMP <=> ADP + dUDP (R02098, EC 2.7.4.9). Catalysed by dTMP kinase: tmk1, tmk2.
* dUMP <=> dCMP. dCMP + H2O <=> dUMP + Ammonia (R01663, EC 3.5.4.12). Catalysed by dCMP deaminase: dcdA (NCDO2118_1141).
* dUTP <=> UTP. UTP + Formate <=> dUTP + CO2 + H2O (R11635, EC 1.1.98.6). Catalysed by ribonucleoside-triphosphate reductase (formate): nrdD.
* CTP <=> dCTP. CTP + Formate <=> dCTP + CO2 + H2O (R11636, EC 1.1.98.6). Catalysed by ribonucleoside-triphosphate reductase (formate): nrdD.
* L-Serine <=> Dehydroalanine. L-Serine <=> Dehydroalanine + H2O (R00590, EC 4.3.1.17). Catalysed by L-serine dehydratase: sdaB, sdaA.
* L-Serine <=> 5,10-Methylenetetrahydromethanopterin. L-Serine + 5,6,7,8-Tetrahydromethanopterin <=> 5,10-Methylenetetrahydromethanopterin + Glycine + H2O (R09099, EC 2.1.2.1). Catalysed by glycine hydroxymethyltransferase: glyA.
* Chitin <=> N-Acetyl-D-glucosamine. Chitin + H2O <=> N-Acetyl-D-glucosamine + Chitin (R01206, EC 3.2.1.14). Catalysed by chitinase: chiA (NCDO2118_2053).
* Chitin <=> Chitobiose. Chitin + H2O <=> Chitobiose + Chitin (R02334, EC 3.2.1.14). Catalysed by chitinase: chiA.
* Chitobiose <=> N-Acetyl-D-glucosamine. Chitobiose + H2O <=> 2 N-Acetyl-D-glucosamine (R00022, EC 3.2.1.52). Catalysed by beta-N-acetylhexosaminidase: NCDO2118_0510; hexosaminidase: lnbA.
* Hydroxyproline <=> L-1-Pyrroline-3-hydroxy-5-carboxylate. Hydroxyproline + NAD+ <=> L-1-Pyrroline-3-hydroxy-5-carboxylate + NADH + H+ (R03291, EC 1.5.1.2). Catalysed by pyrroline-5-carboxylate reductase: proC.
* Hydroxyproline <=> L-1-Pyrroline-3-hydroxy-5-carboxylate. Hydroxyproline + NADP+ <=> L-1-Pyrroline-3-hydroxy-5-carboxylate + NADPH + H+ (R03293, EC 1.5.1.2). Catalysed by pyrroline-5-carboxylate reductase: proC.
* alpha-D-Ribose 1-phosphate <=> D-Ribose 5-phosphate (R01057, EC 5.4.2.7). Catalysed by phosphopentomutase: deoB (NCDO2118_0950).
* UMP <=> Uridine. UMP + H2O <=> Uridine + Orthophosphate (R00963, EC 3.1.3.5). Catalysed by 5'-nucleotidase: nucA.
* UMP <=> Uracil. UMP + Diphosphate <=> Uracil + 5-Phospho-alpha-D-ribose 1-diphosphate (R00966, EC 2.4.2.9). Catalysed by uracil phosphoribosyltransferase: upp (NCDO2118_2035); pyrimidine operon attenuation protein / uracil phosphoribosyltransferase: pyrR (NCDO2118_1702).
* UMP <=> Uridine. UTP + Uridine <=> UDP + UMP (R00967). Catalysed by uridine kinase: udk.
* UMP <=> Uridine. GTP + Uridine <=> GDP + UMP (R00968, EC 2.7.1.48). Catalysed by uridine kinase: udk.
* UMP <=> Uridine. ITP + Uridine <=> IDP + UMP (R00970). Catalysed by uridine kinase: udk.
* UMP <=> Uridine. dGTP + Uridine <=> dGDP + UMP (R01880). Catalysed by uridine kinase: udk.
* UMP <=> Uridine. dTTP + Uridine <=> dTDP + UMP (R02097). Catalysed by uridine kinase: udk.
* UMP <=> Uridine. dCTP + Uridine <=> dCDP + UMP (R02327). Catalysed by uridine kinase: udk.
* UMP <=> Uridine. dUTP + Uridine <=> dUDP + UMP (R02332). Catalysed by uridine kinase: udk.
* Thiamin diphosphate <=> Thiamin monophosphate. Thiamin diphosphate + H2O <=> Thiamin monophosphate + Orthophosphate (R00615, EC 3.6.1.-). Catalysed by ribosome biogenesis GTPase / thiamine phosphate phosphatase: rsgA.
* Thiamin diphosphate <=> Thiamin triphosphate. Thiamin diphosphate + ADP <=> Thiamin triphosphate + AMP (R11319, EC 2.7.4.3). Catalysed by adenylate kinase: adk.
* Inositol 1-phosphate <=> myo-Inositol. Inositol 1-phosphate + H2O <=> myo-Inositol + Orthophosphate (R01185, EC 3.1.3.25). Catalysed by myo-inositol-1(or 4)-monophosphatase: NCDO2118_0531.
* Menaquinone <=> Menaquinol. Menaquinone + H+ + NADH <=> Menaquinol + NAD+ (R02964, EC 1.6.5.2). Catalysed by NAD(P)H dehydrogenase (quinone): NCDO2118_2274.
* 2-Polyprenyl-6-methoxy-1,4-benzoquinone <=> 2-Polyprenyl-3-methyl-6-methoxy-1,4-benzoquinone. 2-Polyprenyl-6-methoxy-1,4-benzoquinone + S-Adenosyl-L-methionine <=> 2-Polyprenyl-3-methyl-6-methoxy-1,4-benzoquinone + S-Adenosyl-L-homocysteine (R08774). Catalysed by demethylmenaquinone methyltransferase / 2-methoxy-6-polyprenyl-1,4-benzoquinol methylase: ubiE.
* Links Ubiquinol and Ubiquinone. 2 Ubiquinol + Oxygen + 4 H+ <=> 2 Ubiquinone + 2 H2O + 4 H+ (R11325, EC 7.1.1.7). Catalysed by cytochrome bd ubiquinol oxidase subunit I: cydA (NCDO2118_0719); cytochrome bd ubiquinol oxidase subunit II: cydB (NCDO2118_0720).
* UDP-N-acetylmuramoyl-L-alanyl-gamma-D-glutamyl-meso-2,6-diaminopimelate <=> UDP-N-acetylmuramoyl-L-alanyl-D-glutamyl-6-carboxy-L-lysyl-D-alanyl-D-alanine. ATP + UDP-N-acetylmuramoyl-L-alanyl-gamma-D-glutamyl-meso-2,6-diaminopimelate + D-Alanyl-D-alanine <=> ADP + Orthophosphate + UDP-N-acetylmuramoyl-L-alanyl-D-glutamyl-6-carboxy-L-lysyl-D-alanyl-D-alanine (R04617, EC 6.3.2.10). Catalysed by UDP-N-acetylmuramoyl-tripeptide--D-alanyl-D-alanine ligase: murF (NCDO2118_0405).
* UDP-N-acetylmuramoyl-L-alanyl-D-glutamyl-6-carboxy-L-lysyl-D-alanyl-D-alanine <=> Undecaprenyl-diphospho-N-acetylmuramoyl-L-alanyl-D-glutamyl-meso-2,6-diaminopimeloyl-D-alanyl-D-alanine. UDP-N-acetylmuramoyl-L-alanyl-D-glutamyl-6-carboxy-L-lysyl-D-alanyl-D-alanine + di-trans,poly-cis-Undecaprenyl phosphate <=> UMP + Undecaprenyl-diphospho-N-acetylmuramoyl-L-alanyl-D-glutamyl-meso-2,6-diaminopimeloyl-D-alanyl-D-alanine (R05630, EC 2.7.8.13). Catalysed by phospho-N-acetylmuramoyl-pentapeptide-transferase: mraY (NCDO2118_0881).
* Undecaprenyl-diphospho-N-acetylmuramoyl-L-alanyl-D-glutamyl-meso-2,6-diaminopimeloyl-D-alanyl-D-alanine <=> Undecaprenyl-diphospho-N-acetylmuramoyl-(N-acetylglucosamine)-L-alanyl-D-glutamyl-meso-2,6-diaminopimeloyl-D-alanyl-D-alanine. Undecaprenyl-diphospho-N-acetylmuramoyl-L-alanyl-D-glutamyl-meso-2,6-diaminopimeloyl-D-alanyl-D-alanine + UDP-N-acetyl-alpha-D-glucosamine <=> Undecaprenyl-diphospho-N-acetylmuramoyl-(N-acetylglucosamine)-L-alanyl-D-glutamyl-meso-2,6-diaminopimeloyl-D-alanyl-D-alanine + UDP (R05032, EC 2.4.1.227). Catalysed by UDP-N-acetylglucosamine--N-acetylmuramyl-(pentapeptide) pyrophosphoryl-undecaprenol N-acetylglucosamine transferase: murG (NCDO2118_1632).
* Sucrose <=> D-Glucose + D-Fructose. Sucrose + H2O <=> D-Fructose + D-Glucose (R00801, EC 3.2.1.20, 3.2.1.26). Catalysed by alpha-glucosidase: agl (NCDO2118_1778); beta-fructofuranosidase: scrB (NCDO2118_0663).
* L-Arabinose <=> L-Ribulose (R01761, EC 5.3.1.4). Catalysed by L-arabinose isomerase: araA (NCDO2118_1517).
* O-Succinyl-L-homoserine <=> 2-Oxobutanoate. O-Succinyl-L-homoserine + H2O <=> 2-Oxobutanoate + Succinate + Ammonia (R00999, EC 2.5.1.48). Catalysed by cystathionine gamma-synthase: metB.
* O-Succinyl-L-homoserine <=> L-Homocysteine. O-Succinyl-L-homoserine + Hydrogen sulfide <=> L-Homocysteine + Succinate (R01288, EC 2.5.1.48). Catalysed by cystathionine gamma-synthase: metB.
* (Indol-3-yl)acetamide <=> Indole-3-acetate. (Indol-3-yl)acetamide + H2O <=> Indole-3-acetate + Ammonia (R03096, EC 3.5.1.4). Catalysed by amidase: ybgE.
* Nicotinate D-ribonucleotide <=> Nicotinate. Nicotinate D-ribonucleotide + Diphosphate + ADP + Orthophosphate <=> Nicotinate + 5-Phospho-alpha-D-ribose 1-diphosphate + ATP + H2O + H+ (R01724, EC 6.3.4.21). Catalysed by nicotinate phosphoribosyltransferase: nadC (NCDO2118_1103).
* Nicotinate D-ribonucleotide <=> Nicotinate D-ribonucleoside. Nicotinate D-ribonucleotide + H2O <=> Nicotinate D-ribonucleoside + Orthophosphate (R03346, EC 3.1.3.5). Catalysed by 5'-nucleotidase: nucA.
* Nicotinate D-ribonucleoside <=> Nicotinate. Nicotinate D-ribonucleoside + Orthophosphate <=> Nicotinate + alpha-D-Ribose 1-phosphate + H+ (R02295, EC 2.4.2.1). Catalysed by purine-nucleoside phosphorylase: deoD.
* NAD+ <=> NADP+. ATP + NAD+ <=> ADP + NADP+ (R00104, EC 2.7.1.23). Catalysed by NAD+ kinase: ppnK (NCDO2118_0426).
* dGDP <=> dGTP. dGTP + Pyruvate <=> dGDP + Phosphoenolpyruvate (R01858, EC 2.7.1.40). Catalysed by pyruvate kinase: pyk1, pyk2.
* dGDP <=> dGMP. ATP + dGMP <=> ADP + dGDP (R02090, EC 2.7.4.8). Catalysed by guanylate kinase: gmk.
* dCDP <=> dCMP. ATP + dCMP <=> ADP + dCDP (R01665, EC 2.7.4.25). Catalysed by CMP/dCMP kinase: cmk.
* L-Alanine <=> D-Alanine (R00401, EC 5.1.1.1). Catalysed by alanine racemase: alr (NCDO2118_0852).
* 2,3-Dihydroxytoluene <=> 2-Hydroxy-6-keto-2,4-heptadienoate. 2,3-Dihydroxytoluene + Oxygen <=> 2-Hydroxy-6-keto-2,4-heptadienoate (R04089, EC 1.13.11.2). Catalysed by catechol 2,3-dioxygenase: NCDO2118_0905.
* L-Citrulline <=> L-Arginine. L-Arginine + H2O <=> L-Citrulline + Ammonia (R00552, EC 3.5.3.6). Catalysed by arginine deiminase: arcA (NCDO2118_2144).
* 4-Guanidinobutanamide <=> 4-Guanidinobutanoate. 4-Guanidinobutanamide + H2O <=> 4-Guanidinobutanoate + Ammonia (R03180, EC 3.5.1.4). Catalysed by amidase: ybgE.
* Indole <=> L-Tryptophan. L-Serine + Indole <=> L-Tryptophan + H2O (R00674, EC 4.2.1.20). Catalysed by tryptophan synthase alpha chain: trpA; tryptophan synthase beta chain: trpB.
* Pyridoxamine phosphate <=> Pyridoxamine. ATP + Pyridoxamine <=> ADP + Pyridoxamine phosphate (R02493, EC 2.7.1.35). Catalysed by pyridoxine kinase: thiD1.
* D-Gluconic acid <=> 6-Phospho-D-gluconate. ATP + D-Gluconic acid <=> ADP + 6-Phospho-D-gluconate (R01737, EC 2.7.1.12). Catalysed by gluconokinase: gntK (NCDO2118_2287).
* O-Phospho-L-serine <=> L-Cysteine. O-Phospho-L-serine + Hydrogen sulfide <=> L-Cysteine + Orthophosphate (R07274, EC 2.5.1.47). Catalysed by cysteine synthase: cysK1, cysK2.
* Thiamine <=> 5-(2-Hydroxyethyl)-4-methylthiazole + 4-Amino-5-hydroxymethyl-2-methylpyrimidine. Thiamine + H2O <=> 4-Amino-5-hydroxymethyl-2-methylpyrimidine + 5-(2-Hydroxyethyl)-4-methylthiazole + H+ (R02133, EC 3.5.99.2). Catalysed by thiaminase (transcriptional activator TenA): tenA (NCDO2118_1886).
* 4-Amino-5-aminomethyl-2-methylpyrimidine <=> 4-Amino-5-hydroxymethyl-2-methylpyrimidine. 4-Amino-5-aminomethyl-2-methylpyrimidine + H2O <=> 4-Amino-5-hydroxymethyl-2-methylpyrimidine + Ammonia (R09993, EC 3.5.99.2). Catalysed by thiaminase (transcriptional activator TenA): tenA.
* Thymine <=> Thymidine. Thymidine + Orthophosphate <=> Thymine + 2-Deoxy-D-ribose 1-phosphate (R01570, EC 2.4.2.2). Catalysed by pyrimidine-nucleoside phosphorylase: deoA.
* Thymidine <=> dTMP. ATP + Thymidine <=> ADP + dTMP (R01567, EC 2.7.1.21). Catalysed by thymidine kinase: tdk (NCDO2118_0576).
* Thymidine <=> dTMP. dTMP + H2O <=> Thymidine + Orthophosphate (R01569, EC 3.1.3.5). Catalysed by 5'-nucleotidase: nucA.
* Biotin <=> Biotinyl-5'-AMP. ATP + Biotin <=> Diphosphate + Biotinyl-5'-AMP (R01074, EC 6.3.4.15). Catalysed by BirA family transcriptional regulator, biotin operon repressor / biotin---[acetyl-CoA-carboxylase] ligase: birA (NCDO2118_1887), birA2 (NCDO2118_2024).
* Biotinyl-5'-AMP <=> Holo-[carboxylase]. Biotinyl-5'-AMP + Apo-[carboxylase] <=> AMP + Holo-[carboxylase] (R05145, EC 6.3.4.15). Catalysed by BirA family transcriptional regulator, biotin operon repressor / biotin---[acetyl-CoA-carboxylase] ligase: birA, birA2.
* Starch <=> Dextrin. Starch <=> Dextrin + Maltose (R02112, EC 3.2.1.1, 3.2.1.133). Catalysed by alpha-amylase: amyL (NCDO2118_1280), amyY (NCDO2118_1779); cyclomaltodextrinase / maltogenic alpha-amylase / neopullulanase: dexC (NCDO2118_1782).
* Cyclomaltodextrin <=> Maltodextrin. Cyclomaltodextrin + H2O <=> Maltodextrin (R03122, EC 3.2.1.54). Catalysed by cyclomaltodextrinase / maltogenic alpha-amylase / neopullulanase: dexC.
* Maltodextrin <=> Maltose. Maltodextrin + H2O <=> Maltose (R11262, EC 3.2.1.1, 3.2.1.133). Catalysed by alpha-amylase: amyL, amyY; cyclomaltodextrinase / maltogenic alpha-amylase / neopullulanase: dexC.
* Maltose <=> D-Glucose. Maltose + H2O <=> 2 D-Glucose (R00028, EC 3.2.1.20). Catalysed by alpha-glucosidase: agl.
* Maltose <=> D-Glucose. Maltose + Orthophosphate <=> D-Glucose + beta-D-Glucose 1-phosphate (R01555, EC 2.4.1.8). Catalysed by maltose phosphorylase: mapA (NCDO2118_1777).
* Maltose <=> D-Glucose. Amylose + n D-Glucose <=> n Maltose (R05196, EC 2.4.1.25). Catalysed by 4-alpha-glucanotransferase: NCDO2118_0711.
* Tetrahydrobiopterin <=> 7,8-Dihydrobiopterin. Tetrahydrobiopterin + NADP+ <=> 7,8-Dihydrobiopterin + NADPH + H+ (R11765, EC 1.5.1.3). Catalysed by dihydrofolate reductase: dfrA.
* Reduced FMN <=> FMN. Reduced FMN + NADP+ <=> FMN + NADPH + H+ (R05706, EC 1.5.1.38). Catalysed by FMN reductase (NADPH): NCDO2118_0580.
* Propanoate <=> Propanoyl phosphate. ATP + Propanoate <=> ADP + Propanoyl phosphate (R01353, EC 2.7.2.1). Catalysed by acetate kinase: ackA2, ackA1.
* D-Tagatose 6-phosphate <=> D-Tagatose 1,6-bisphosphate. D-Tagatose 6-phosphate + ATP <=> D-Tagatose 1,6-bisphosphate + ADP (R03236, EC 2.7.1.11). Catalysed by 6-phosphofructokinase 1: pfkA.
* D-Tagatose 6-phosphate <=> D-Tagatose 1,6-bisphosphate. CTP + D-Tagatose 6-phosphate <=> CDP + D-Tagatose 1,6-bisphosphate (R03237, EC 2.7.1.11). Catalysed by 6-phosphofructokinase 1: pfkA.
* D-Tagatose 6-phosphate <=> D-Tagatose 1,6-bisphosphate. UTP + D-Tagatose 6-phosphate <=> UDP + D-Tagatose 1,6-bisphosphate (R03238, EC 2.7.1.11). Catalysed by 6-phosphofructokinase 1: pfkA.
* D-Tagatose 6-phosphate <=> D-Tagatose 1,6-bisphosphate. ITP + D-Tagatose 6-phosphate <=> IDP + D-Tagatose 1,6-bisphosphate (R03239, EC 2.7.1.11). Catalysed by 6-phosphofructokinase 1: pfkA.
* myo-Inositol 4-phosphate <=> myo-Inositol. myo-Inositol 4-phosphate + H2O <=> myo-Inositol + Orthophosphate (R01186, EC 3.1.3.25). Catalysed by myo-inositol-1(or 4)-monophosphatase: NCDO2118_0531.

The pathway described above: Metabolic pathways - Lactococcus lactis subsp. lactis NCDO 2118
KEGG pathway llx01100
